Cardiolipin Biosynthesis CL(i-13:0/i-12:0/a-25:0/a-25:0)[rac] (SMP0431900)

Organism: Mus musculus
Category: Metabolite Pathway / Metabolic

Summary
Cardiolipin (CL) is an important component of the inner mitochondrial membrane where it constitutes about 20% of the total lipid composition. It is essential for the optimal function of numerous enzymes that are involved in mitochondrial energy metabolism (Wikipedia). Cardiolipin biosynthesis occurs mainly in the mitochondria, but there also exists an alternative synthesis route for CDP-diacylglycerol that takes place in the endoplasmic reticulum. This second route may supplement this pathway. All membrane-localized enzymes are coloured dark green in the image. First, dihydroxyacetone phosphate (or glycerone phosphate) from glycolysis is used by the cytosolic enzyme glycerol-3-phosphate dehydrogenase [NAD(+)] to synthesize sn-glycerol 3-phosphate. Second, the mitochondrial outer membrane enzyme glycerol-3-phosphate acyltransferase esterifies an acyl-group to the sn-1 position of sn-glycerol 3-phosphate to form 1-acyl-sn-glycerol 3-phosphate (lysophosphatidic acid or LPA). Third, the enzyme 1-acyl-sn-glycerol-3-phosphate acyltransferase converts LPA into phosphatidic acid (PA or 1,2-diacyl-sn-glycerol 3-phosphate) by esterifying an acyl-group to the sn-2 position of the glycerol backbone. PA is then transferred to the inner mitochondrial membrane to continue cardiolipin synthesis. Fourth, magnesium-dependent phosphatidate cytidylyltransferase catalyzes the conversion of PA into CDP-diacylglycerol. Fifth, CDP-diacylglycerol--glycerol-3-phosphate 3-phosphatidyltransferase synthesizes phosphatidylglycerophosphate (PGP). Sixth, phosphatidylglycerophosphatase and protein-tyrosine phosphatase dephosphorylates PGP to form phosphatidylglycerol (PG). Last, cardiolipin synthase catalyzes the synthesis of cardiolipin by transferring a phosphatidyl group from a second CDP-diacylglycerol to PG. It requires a divalent metal cation cofactor.

References
PMID 3027100, PMID 3755721, PMID 3015943, PMID 1721057, PMID 16682971, PMID 16141072